One subsystem of Path2Models BMID000000142456, a genome-scale metabolic model of Pseudomonas stutzeri (strain DSM 4166 / CMT.9.A): 16 reactions and 17 genes.
The model assigns no subsystems; reactions are grouped by the KEGG pathway of their KEGG reaction, so a group may be only a fragment of its pathway. Arrows are two-way because the pipeline did not curate directions.

1. ATP:L-aspartate 4-phosphotransferase, EC 2.7.2.4
   ATP + L-aspartate(1-) <-> 4-phosphonato-L-aspartic acid(2-) + ADP  (intracellular)
   Genes: PSTAA_0240 or PSTAA_1402

2. L-Aspartate-4-semialdehyde:NADP+ oxidoreductase (phosphorylating), EC 1.2.1.11
   H(+) + 4-phosphonato-L-aspartic acid(2-) + NADPH <-> L-aspartate 4-semialdehyde + NADP(+) + phosphate  (intracellular)
   Genes: PSTAA_1792

3. L-Homoserine:NAD+ oxidoreductase, EC 1.1.1.3
   H(+) + NADH(2-) + L-aspartate 4-semialdehyde <-> L-homoserine zwitterion + NAD(+)  (intracellular)
   Genes: PSTAA_1160

4. L-homoserine:NADP+ oxidoreductase, EC 1.1.1.3
   H(+) + L-aspartate 4-semialdehyde + NADPH <-> L-homoserine zwitterion + NADP(+)  (intracellular)
   Genes: PSTAA_1160

5. 2,3,4,5-Tetrahydrodipicolinate:NADP+ oxidoreductase, EC 1.3.1.26
   H(+) + NADPH + (S)-2,3-dihydrodipicolinate <-> (S)-2,3,4,5-tetrahydrodipicolinate(2-) + NADP(+)  (intracellular)
   Genes: PSTAA_3488

6. 2,3,4,5-Tetrahydrodipicolinate:NAD+ oxidoreductase, EC 1.3.1.26
   H(+) + NADH(2-) + (S)-2,3-dihydrodipicolinate <-> (S)-2,3,4,5-tetrahydrodipicolinate(2-) + NAD(+)  (intracellular)
   Genes: PSTAA_3488

7. Succinyl-CoA:2,3,4,5-tetrahydropyridine-2,6-dicarboxylate N-succinyltransferase, EC 2.3.1.117
   H2O + (S)-2,3,4,5-tetrahydrodipicolinate(2-) + succinyl-CoA(5-) <-> CoA + L-2-succinylamino-6-oxoheptanedioate(3-)  (intracellular)
   Genes: PSTAA_2977

8. N-Succinyl-L-2,6-diaminoheptanedioate:2-oxoglutarate amino-transferase, EC 2.6.1.17
   L-2-succinylamino-6-oxoheptanedioate(3-) + L-glutamate <-> N-(3-carboxylatopropionyl)-LL-2,6-diaminopimelate(2-) + 2-oxoglutarate  (intracellular)
   Genes: PSTAA_1677 or PSTAA_2972

9. acetyl-CoA:2-oxoglutarate C-acetyltransferase (thioester-hydrolysing, carboxymethyl forming), EC 2.3.3.14, 4.1.3.21
   H2O + 2-oxoglutarate + acetyl-CoA(4-) <-> H(+) + (2R)-homocitrate + CoA  (intracellular)
   Genes: PSTAA_1384

10. 2-Hydroxybutane-1,2,4-tricarboxylate hydro-lyase, EC 4.2.1.114, 4.2.1.36, 4.2.1.79
   H2O + but-1-ene-1,2,4-tricarboxylate <-> (2R)-homocitrate  (intracellular)
   Genes: PSTAA_1874 or PSTAA_2067

11. N-Succinyl-LL-2,6-diaminoheptanedioate amidohydrolase, EC 3.5.1.18
   succinate(2-) + (2S,6S)-2,6-diaminopimelic acid dizwitterion <-> N-(3-carboxylatopropionyl)-LL-2,6-diaminopimelate(2-) + H2O  (intracellular)
   Genes: PSTAA_2815

12. L-aspartate-4-semialdehyde hydro-lyase [adding pyruvate and cyclizing; (2S,4S)-4-hydroxy-2,3,4,5-tetrahydrodipicolinate-forming], EC 4.3.3.-, 4.3.3.7
   pyruvate + L-aspartate 4-semialdehyde <-> H(+) + H2O + (4S)-4-hydroxy-2,3,4,5-tetrahydro-(2S)-dipicolinate  (intracellular)
   Genes: PSTAA_2912

13. UDP-N-acetylmuramoyl-L-alanyl-D-glutamyl-meso-2,6-diaminoheptanedioate:D-alanyl-D-alanine ligase(ADP-forming), EC 6.3.2.10, 6.3.2.15
   H(+) + UDP-N-acetylmuramoyl-L-alanyl-D-glutamyl-6-carboxy-L-lysyl-D-alanyl-D-alanine + ADP + phosphate <-> UDP-N-acetylmuramoyl-L-alanyl-D-gamma-glutamyl-meso-2,6-diaminoheptanedioate(4-) + ATP + D-alanyl-D-alanine  (intracellular)
   Genes: PSTAA_1039

14. UDP-N-acetylmuramoyl-L-alanyl-D-glutamate:(L)-meso-2,6-diaminoheptanedioate gamma-ligase (ADP-forming), EC 6.3.2.13
   H(+) + UDP-N-acetylmuramoyl-L-alanyl-D-gamma-glutamyl-meso-2,6-diaminoheptanedioate(4-) + ADP + phosphate <-> ATP + meso-2,6-diaminopimelic acid dizwitterion + UDP-N-acetylmuramoyl-L-alanyl-D-glutamate(4-)  (intracellular)
   Genes: PSTAA_1038

15. LL-2,6-Diaminoheptanedioate 2-epimerase, EC 5.1.1.7
   (2S,6S)-2,6-diaminopimelic acid dizwitterion <-> meso-2,6-diaminopimelic acid dizwitterion  (intracellular)
   Genes: PSTAA_0564

16. meso-2,6-diaminoheptanedioate carboxy-lyase (L-lysine-forming), EC 4.1.1.20
   H(+) + meso-2,6-diaminopimelic acid dizwitterion <-> CO(2) + L-lysinium(1+)  (intracellular)
   Genes: PSTAA_0565

Genes: PSTAA_0240, PSTAA_1402, PSTAA_1792, PSTAA_1160, PSTAA_1039, PSTAA_2912, PSTAA_3488, PSTAA_2977, PSTAA_1677, PSTAA_2972, PSTAA_2815, PSTAA_0564, PSTAA_0565, PSTAA_1384, PSTAA_1038, PSTAA_1874, PSTAA_2067

Subsystem: Lysine biosynthesis